Cardiolipin Biosynthesis CL(14:1(9Z)/14:1(11Z)/20:0/24:1(9Z)) (SMP0009651, PW010509)

Organism: Saccharomyces cerevisiae
Category: Metabolite Pathway / Metabolic

Summary
The biosynthesis of cardiolipin (CL) begins in the endoplasmic reticulum. Glycerone phosphate interacts with an NADPH resulting in the release of NADP and glycerol 3-phosphate. Glycerol 3-phosphate reacts with glycerol-3-phosphate O-acyltransferase resulting in the release of 1-acyl-sn-glycerol 3-phosphate (lysophosphatidic acid or LysoPA). The resulting compound reacts with an acyl-CoA via lysophosphatidate acyltransferase, resulting in the release of a phosphatidic acid (PA or 1,2-diacyl-sn-glycerol 3-phosphate). Phosphatidic acid is transported to the mitochondrial outer membrane. Once in, it gets transported into the mitochondrial inner membrane. The phosphatidic acid reacts with cytidine triphosphate through a phosphatidate cytidyltransferase resulting in the release of a CDP-diacylglycerol (CDP-DG). The resulting compound reacts with a glycerol 3-phosphate through a CDP-diacylglycerol-glycerol-3-phosphate 3-phosphatidyltransferase resulting in the release of cytidine monophosphate and phosphatidylglycerophosphate (PGP). PGP reacts with phosphatidylglycerophosphatase GEP4 resulting in the release of phosphatidylglycerol (PG). PG reacts with a CDP-DG through a cardiolipin synthase resulting in the release of CL and cytidine monophosphate. Cardiolipin remodelling begins with the removal of an acyl chain to form 1-monolysocardiolipin (1-MLCL) via the lipase Cld1p. This is followed by the enzyme Taz1p transferring an acyl chain from a phospholipid (e.g. phosphatidylcholine) to reform cardiolipin.

Proteins
Glycerol-3-phosphate O-acyltransferase 2 (GPT2, P36148); Glycerol-3-phosphate O-acyltransferase 1 (SCT1, P32784); acyl-CoA:lyso-phospholipid acyltransferase (ALE1, Q08548); Probable 1-acyl-sn-glycerol-3-phosphate acyltransferase (SLC1, P33333); Lipase 4 (TGL4, P36165); Lysophosphatidic acid:oleoyl-CoA acyltransferase 1 (LOA1, Q06508); Lipase 5 (TGL5, Q12043); CDP-diacylglycerol--glycerol-3-phosphate 3-phosphatidyltransferase (PGS1, P25578); Phosphatidate cytidylyltransferase, mitochondrial (TAM41, P53230); Phosphatidylglycerophosphatase GEP4, mitochondrial (GEP4, P38812); Protein UPS1, mitochondrial (UPS1, Q05776); Mitochondrial distribution and morphology protein 34 (MDM34, P53083); Phosphatidate cytidylyltransferase (CDS1, P38221); Mitochondrial distribution and morphology protein 35 (MDM35, O60200); Maintenance of mitochondrial morphology protein 1 (MMM1, P41800); Mitochondrial distribution and morphology protein 10 (MDM10, P18409); Mitochondrial distribution and morphology protein 12 (MDM12, Q92328); Cardiolipin synthase (CMP-forming) (CRD1, Q07560); lipase Cldp1 (CENPK1137D_3078, N1P9W4); transacylase Taz1p (CENPK1137D_1833, N1NWI7)

Metabolites
(2E)-Hexadecenoyl-CoA; 1-MLCL(0:0/16:0/16:0/16:0); 1-palmitoylglycerol 3-phosphate; 2-MLCL(16:0/16:0/16:0/0:0); CDP-DG(14:1(9Z)/14:1(11Z)); CDP-DG(20:0/24:1(9Z)); CL(14:1(9Z)/14:1(11Z)/20:0/24:1(9Z)); Coenzyme A; Cytidine monophosphate; Cytidine triphosphate; Glycerol 3-phosphate; Glycerone phosphate; Hydrogen Ion; NADP; NADPH; PA(14:1(9Z)/14:1(11Z)); PG(16:0/16:0); PGP(16:0/16:0); Palmityl-CoA; Phosphate; Pyrophosphate; Water

Reactions and transport
1. Hydrogen Ion + Glycerone phosphate + NADPH => NADP + Glycerol 3-phosphate
2. (2E)-Hexadecenoyl-CoA + Glycerol 3-phosphate => Coenzyme A + 1-palmitoylglycerol 3-phosphate; catalysed by Glycerol-3-phosphate O-acyltransferase (GPT2, SCT1)
3. Palmityl-CoA + 1-palmitoylglycerol 3-phosphate => Coenzyme A + PA(14:1(9Z)/14:1(11Z)); catalysed by oleoyl-CoA: lysophosphatidate acyltransferase (LOA1, ALE1, TGL4, SLC1, TGL5)
4. Transport: PA(14:1(9Z)/14:1(11Z)) [Endoplasmic Reticulum] => PA(14:1(9Z)/14:1(11Z)) [Mitochondrial Outer Membrane]; transporter: ERMES COMPLEX (MMM1, MDM12, MDM10, MDM34)
5. Transport: PA(14:1(9Z)/14:1(11Z)) [Mitochondrial Outer Membrane] => PA(14:1(9Z)/14:1(11Z)) [Inner Membrane]; transporter: Ups1/Mdm35p heterodimer (UPS1, MDM35)
6. Cytidine triphosphate + Hydrogen Ion + PA(14:1(9Z)/14:1(11Z)) => CDP-DG(14:1(9Z)/14:1(11Z)) + Pyrophosphate; catalysed by Phosphatidate cytidylyltransferase (CDS1, TAM41); EC 2.7.7.41
7. CDP-DG(14:1(9Z)/14:1(11Z)) + Glycerol 3-phosphate => Cytidine monophosphate + PGP(16:0/16:0) + Hydrogen Ion; catalysed by CDP-diacylglycerol--glycerol-3-phosphate 3-phosphatidyltransferase (PGS1); EC 2.7.8.5
8. Water + PGP(16:0/16:0) => PG(16:0/16:0) + Phosphate; catalysed by Phosphatidylglycerophosphatase GEP4, mitochondrial (GEP4); EC 3.1.3.27
9. CDP-DG(20:0/24:1(9Z)) + PG(16:0/16:0) => Cytidine monophosphate + Hydrogen Ion + CL(14:1(9Z)/14:1(11Z)/20:0/24:1(9Z)); catalysed by Cardiolipin synthase (CMP-forming) (CRD1); EC 2.7.8.41
10. CL(14:1(9Z)/14:1(11Z)/20:0/24:1(9Z)) => CL(14:1(9Z)/14:1(11Z)/20:0/24:1(9Z)) (the change is not specified)
11. CL(14:1(9Z)/14:1(11Z)/20:0/24:1(9Z)) => 1-MLCL(0:0/16:0/16:0/16:0); catalysed by lipase Cldp1 (CENPK1137D_3078)
12. 1-MLCL(0:0/16:0/16:0/16:0) => 2-MLCL(16:0/16:0/16:0/0:0)
13. 2-MLCL(16:0/16:0/16:0/0:0) => 2-MLCL(16:0/16:0/16:0/0:0) (the change is not specified)
14. 2-MLCL(16:0/16:0/16:0/0:0) => CL(14:1(9Z)/14:1(11Z)/20:0/24:1(9Z)); catalysed by transacylase Taz1p (CENPK1137D_1833)

References
PMID 8196651, PMID 7961476, PMID 15210723, PMID 7476212, PMID 8789261, PMID 9169874, PMID 11544256, PMID 8196765, PMID 24374639, PMID 7608137, PMID 1332308, PMID 8972579, PMID 8203164